A KEGG organism pathway
Organism: Burkholderia mallei BMQ (Prokaryotes > Bacteria > Betaproteobacteria > Burkholderia)
Projected from a reference pathway through KEGG orthologs, so not all of it need apply to this organism.

[Reaction sequence 1]
Step 1: D-Fructose 6-phosphate <=> D-Mannose 6-phosphate. D-Mannose 6-phosphate <=> D-Fructose 6-phosphate (R00772, EC 5.3.1.8). Catalysed by mannose-6-phosphate isomerase: DM76_4156; mannose-1-phosphate guanylyltransferase / mannose-6-phosphate isomerase: DM76_1451, DM76_4155, DM76_403.
Step 2: D-Mannose 6-phosphate <=> D-Mannose 1-phosphate (R01818, EC 5.4.2.8). Catalysed by phosphomannomutase / phosphoglucomutase: DM76_2257.
Step 3: D-Mannose 1-phosphate => GDP-mannose. GTP + D-Mannose 1-phosphate <=> Diphosphate + GDP-mannose (R00885, EC 2.7.7.13). Catalysed by mannose-1-phosphate guanylyltransferase / mannose-6-phosphate isomerase: DM76_1451, DM76_4155, DM76_403.

[Reaction sequence 2]
Step 1: GDP-mannose => GDP-4-dehydro-6-deoxy-D-mannose. GDP-mannose <=> GDP-4-dehydro-6-deoxy-D-mannose + H2O (R00888, EC 4.2.1.47). Catalysed by GDPmannose 4,6-dehydratase: gmd (DM76_3985).
Step 2: GDP-4-dehydro-6-deoxy-D-mannose <=> GDP-6-deoxy-D-mannose. GDP-6-deoxy-D-mannose + NAD+ <=> GDP-4-dehydro-6-deoxy-D-mannose + NADH + H+ (R03397, EC 1.1.1.281). Catalysed by GDP-4-dehydro-6-deoxy-D-mannose reductase: DM76_1465. Alternatively: GDP-6-deoxy-D-mannose + NADP+ <=> GDP-4-dehydro-6-deoxy-D-mannose + NADPH + H+ (R03399, EC 1.1.1.281). Catalysed by GDP-4-dehydro-6-deoxy-D-mannose reductase: DM76_1465.

[Reaction sequence 3]
Step 1: GDP-mannose => GDP-4-dehydro-6-deoxy-D-mannose. Reaction R00888 (gmd), as in step 1 of reaction sequence 2.
Step 2: GDP-4-dehydro-6-deoxy-D-mannose => GDP-6-deoxy-D-talose. GDP-6-deoxy-D-talose + NAD+ <=> GDP-4-dehydro-6-deoxy-D-mannose + NADH + H+ (R03396, EC 1.1.1.135). Catalysed by GDP-6-deoxy-D-talose 4-dehydrogenase: DM76_3987. Alternatively: GDP-6-deoxy-D-talose + NADP+ <=> GDP-4-dehydro-6-deoxy-D-mannose + NADPH + H+ (R03398, EC 1.1.1.135). Catalysed by GDP-6-deoxy-D-talose 4-dehydrogenase: DM76_3987.

[Further reactions]
- D-Fructose => D-Fructose 6-phosphate. ATP + D-Fructose <=> ADP + D-Fructose 6-phosphate (R00760, EC 2.7.1.4). Catalysed by fructokinase: DM76_563, DM76_1702.
- D-Fructose 6-phosphate => D-Fructose 1,6-bisphosphate. ATP + D-Fructose 6-phosphate <=> ADP + D-Fructose 1,6-bisphosphate (R00756, EC 2.7.1.11). Catalysed by 6-phosphofructokinase 2: DM76_4287.
- D-Fructose 1,6-bisphosphate => D-Fructose 6-phosphate. D-Fructose 1,6-bisphosphate + H2O <=> D-Fructose 6-phosphate + Orthophosphate (R00762, EC 3.1.3.11). Catalysed by fructose-1,6-bisphosphatase I: DM76_1773.
- D-Fructose 1,6-bisphosphate <=> D-Glyceraldehyde 3-phosphate. D-Fructose 1,6-bisphosphate <=> Glycerone phosphate + D-Glyceraldehyde 3-phosphate (R01068, EC 4.1.2.13). Catalysed by fructose-bisphosphate aldolase, class II: fba (DM76_1670).
- D-Glyceraldehyde 3-phosphate <=> Glycerone phosphate (R01015, EC 5.3.1.1). Catalysed by triosephosphate isomerase (TIM): tpiA (DM76_2589).
- D-Fructose 1-phosphate <=> Glycerone phosphate + D-Glyceraldehyde (R02568, EC 4.1.2.13). Catalysed by fructose-bisphosphate aldolase, class II: fba.
- D-Glyceraldehyde => D-Glyceraldehyde 3-phosphate. ATP + D-Glyceraldehyde <=> ADP + D-Glyceraldehyde 3-phosphate (R01059, EC 2.7.1.28). Catalysed by triose/dihydroxyacetone kinase / FAD-AMP lyase (cyclizing): dak (DM76_2858).
- D-Mannose => D-Mannose 6-phosphate. Protein N(pi)-phospho-L-histidine + D-Mannose <=> Protein histidine + D-Mannose 6-phosphate (R02630, EC 2.7.1.191). Catalysed by mannose PTS system EIIA component: DM76_796.
- Fructan => D-Fructose. Fructan(n+1) + H2O <=> D-Fructose + Fructan(n) (R00879, EC 3.2.1.80). Catalysed by fructan beta-fructosidase: DM76_4746.
- 2,4-Diketo-3-deoxy-L-fuconate => (S)-Lactate. 2,4-Diketo-3-deoxy-L-fuconate + H2O <=> (S)-Lactate + Pyruvate (R10691, EC 3.7.1.26). Catalysed by 2,4-didehydro-3-deoxy-L-rhamnonate hydrolase: DM76_3737.
- L-Sorbose => D-Sorbitol. D-Sorbitol + FAD <=> FADH2 + L-Sorbose (R02925, EC 1.1.99.21). Catalysed by D-sorbitol/glycerol dehydrogenase (acceptor) large subunit: polS (DM76_1701).
- D-Sorbitol <=> D-Fructose. D-Sorbitol + NAD+ <=> D-Fructose + NADH + H+ (R00875, EC 1.1.1.-). Catalysed by galactitol 2-dehydrogenase / sorbitol dehydrogenase: polS.
- L-Fuculose 1-phosphate => (S)-Lactaldehyde + Glycerone phosphate. L-Fuculose 1-phosphate <=> Glycerone phosphate + (S)-Lactaldehyde (R02262, EC 4.1.2.17). Catalysed by L-fuculose-phosphate aldolase: DM76_2472.
- D-Allose 6-phosphate <=> D-Allulose 6-phosphate (R09030, EC 5.3.1.6). Catalysed by ribose 5-phosphate isomerase B: rpiB (DM76_4663).
- L-Fucono-1,5-lactone => L-Fuconate. L-Fucono-1,5-lactone + H2O <=> L-Fuconate (R10689, EC 3.1.1.120). Catalysed by L-fucono-1,5-lactonase: DM76_3739.
- 2-Dehydro-3-deoxy-L-fuconate => 2,4-Diketo-3-deoxy-L-fuconate. 2-Dehydro-3-deoxy-L-fuconate + NAD+ <=> 2,4-Diketo-3-deoxy-L-fuconate + NADH + H+ (R10690, EC 1.1.1.434). Catalysed by 2-dehydro-3-deoxy-L-fuconate 4-dehydrogenase: DM76_3738.
- beta-L-Fucopyranose => L-Fucono-1,5-lactone. beta-L-Fucopyranose + NADP+ <=> L-Fucono-1,5-lactone + NADPH + H+ (R13105, EC 1.1.1.435). Catalysed by L-fucose dehydrogenase: DM76_3736.
- Mannitol <=> D-Fructose. Mannitol + NAD+ <=> D-Fructose + NADH + H+ (R00868, EC 1.1.1.11). Catalysed by D-arabinitol 4-dehydrogenase: DM76_1715.

Name of this pathway: Fructose and mannose metabolism - Burkholderia mallei BMQ
KEGG pathway bmaq00051
Class: Metabolism > Carbohydrate metabolism

[Modules complete in this genome]
- GDP-Man biosynthesis, Fru-6P => GDP-Man (M01000)
- GDP-D-Rha biosynthesis, GDP-Man => GDP-D-Rha (M01018)
- GDP-6-deoxy-Tal biosynthesis, GDP-Man => GDP-6-deoxy-Tal (M01019)
